A KEGG organism pathway
Organism: Salmonella enterica subsp. enterica serovar Heidelberg 41578 (Prokaryotes > Bacteria > Enterobacteria > Salmonella)
Genes are placed on KEGG's reference pathway by orthology. The organism may not use every step.

[Reactions]
* 1-Hydroxymethylnaphthalene => 1-Naphthaldehyde. 1-Hydroxymethylnaphthalene + NAD+ <=> 1-Naphthaldehyde + NADH + H+ (R06917, EC 1.1.1.1). Catalysed by S-(hydroxymethyl)glutathione dehydrogenase / alcohol dehydrogenase: SEEH1578_17380; acetaldehyde dehydrogenase / alcohol dehydrogenase: SEEH1578_18010; alcohol dehydrogenase, propanol-preferring: SEEH1578_17075; alcohol dehydrogenase: SEEH1578_06260.
* (2-Naphthyl)methanol => 2-Naphthaldehyde. (2-Naphthyl)methanol + NAD+ <=> 2-Naphthaldehyde + NADH + H+ (R06927, EC 1.1.1.1). Catalysed by S-(hydroxymethyl)glutathione dehydrogenase / alcohol dehydrogenase: SEEH1578_17380; acetaldehyde dehydrogenase / alcohol dehydrogenase: SEEH1578_18010; alcohol dehydrogenase, propanol-preferring: SEEH1578_17075; alcohol dehydrogenase: SEEH1578_06260.

Name of this pathway: Naphthalene degradation - Salmonella enterica subsp. enterica serovar Heidelberg 41578
KEGG pathway seeh00626
Class: Metabolism > Xenobiotics biodegradation and metabolism
